Reactions with no subsystem in Liberibacter asiaticus (strain psy62)
Subsystem of Path2Models BMID000000141396, a genome-scale metabolic model of Liberibacter asiaticus (strain psy62). It holds 9 reactions and 17 genes.

1. succinate:acceptor oxidoreductase (MNXR56677_i), EC 1.3.99.1
   AH2 + fumarate(2-) <=> succinate(2-) + an oxidized electron acceptor  (intracellular)
   Genes: CLIBASIA_04715 or CLIBASIA_04720 or CLIBASIA_04725 or CLIBASIA_04730
   KEGG R00412

2. citrate hydroxymutase (MNXR30608_i), EC 4.2.1.3
   isocitrate(3-) <=> citrate  (intracellular)
   Genes: CLIBASIA_01680
   KEGG R01324

3. citrate oxaloacetate-lyase (forming acetate from the pro-S carboxymethyl group of citrate) (MNXR1171_i), EC 4.1.3.6
   citrate <=> acetate + oxaloacetate  (intracellular)
   Genes: CLIBASIA_01200
   KEGG R00362

4. pyruvate:NAD+ 2-oxidoreductase (CoA-acetylating) (MNXR4132_i), EC 1.2.1.-, 1.2.1.51, 1.2.4.1, 1.8.1.4, 2.3.1.12
   CoA + pyruvate + NAD(+) <=> NADH(2-) + CO(2) + acetyl-CoA(4-)  (intracellular)
   Genes: CLIBASIA_02795 or CLIBASIA_02800 or CLIBASIA_02805 or CLIBASIA_02810 or CLIBASIA_04775
   KEGG R00209

5. Acetyl-CoA:carbon-dioxide ligase (ADP-forming) (MNXR48676_i), EC 6.4.1.2
   acetyl-CoA(4-) + Carboxybiotin-carboxyl-carrier protein <=> malonyl-CoA(5-) + Holo-[carboxylase]  (intracellular)
   Genes: CLIBASIA_00760 or CLIBASIA_00765 or CLIBASIA_02375 or CLIBASIA_03555
   KEGG R04386

6. biotin-carboxyl-carrier-protein:carbon-dioxide ligase (ADP-forming) (MNXR48675_i), EC 6.3.4.14
   ATP + bicarbonate + Holo-[carboxylase] <=> Carboxybiotin-carboxyl-carrier protein + ADP + phosphate  (intracellular)
   Genes: CLIBASIA_00765 or CLIBASIA_00760 or CLIBASIA_02375 or CLIBASIA_03555
   KEGG R04385

7. 2-Oxoglutarate dehydrogenase complex (MNXR595_i), EC 1.2.1.52, 1.2.4.2, 1.8.1.4, 2.3.1.61
   CoA + 2-oxoglutarate + NAD(+) <=> NADH(2-) + CO(2) + succinyl-CoA(5-)  (intracellular)
   Genes: CLIBASIA_02810 or CLIBASIA_04765 or CLIBASIA_04770 or CLIBASIA_04775
   KEGG R08549

8. 2-oxoglutarate:[dihydrolipoyllysine-residue succinyltransferase]-lipoyllysine 2-oxidoreductase (decarboxylating, acceptor-succinylating) (MNXR48458_i), EC 1.2.4.2
   2 H(+) + 2-oxoglutarate + Enzyme N6-(lipoyl)lysine <=> CO(2) + [Dihydrolipoyllysine-residue succinyltransferase] S-succinyldihydrolipoyllysine  (intracellular)
   Genes: CLIBASIA_02810 or CLIBASIA_04765 or CLIBASIA_04770 or CLIBASIA_04775
   KEGG R01700

9. BIOMASS_REACTION
   glycine + L-tyrosine zwitterion + L-aspartate(1-) + L-lysinium(1+) + L-threonine zwitterion + L-isoleucine zwitterion + L-leucine zwitterion + L-valine zwitterion + L-argininium(1+) + L-asparagine zwitterion + glutamate(1-) + L-glutamine zwitterion + L-proline + L-histidine zwitterion + L-alanine zwitterion + L-serine + L-cysteine zwitterion + L-methionine zwitterion + L-phenylalanine + L-tryptophan zwitterion + AMP + GMP(3-) + CMP + UMP(2-) + dAMP + dGMP(2-) + dCMP(2-) + dTMP + glycogen + ATP => ADP + phosphate + biomass  (biomass)